Lactobacillus aquaticus DSM 21051 (Tjmoutinho/Lactobacillus): Vitamin B6 metabolism
Organism: Liquorilactobacillus aquaticus DSM 21051
7 reactions and 6 genes.
The model file names no subsystems; reactions are grouped by the subsystem or pathway that their identifiers have in BiGG, VMH, KEGG or MetaCyc, so a group may be only a fragment of its pathway.

reaction | equation | compartment | EC | gene rule | PMID
rxn01331_c: D-erythrose 4-phosphate:NAD+ oxidoreductase | H2O + NAD + D-Erythrose4-phosphate → NADH + 2 H+ + 4-Phosphoerythronate | cytosol | 1.2.1.72 | 1423725_._3_._peg_._1364 | -
rxn00124_c: ATP:pyridoxal 5'-phosphotransferase | ATP + Pyridoxal ⇌ ADP + Pyridoxal phosphate + H+ | cytosol | 2.7.1.35 | (1423725_._3_._peg_._279 or 1423725_._3_._peg_._545) or 1423725_._3_._peg_._442 | -
rxn03446_c: O-Phospho-4-hydroxy-L-threonine phospho-lyase (adding water) | H2O + 4-(Phosphonooxy)-threonine → Phosphate + 4-Hydroxy-L-threonine | cytosol | 4.2.3.1 | 1423725_._3_._peg_._444 | -
rxn01396_c: ATP:pyridoxine 5'-phosphotransferase | ATP + Pyridoxol ⇌ ADP + H+ + Pyridoxine phosphate | cytosol | 2.7.1.-, 2.7.1.35 | (1423725_._3_._peg_._279 or 1423725_._3_._peg_._545) or 1423725_._3_._peg_._442 | -
rxn01807_c: ATP:pyridoxal 5'-phosphotransferase | ATP + PM ⇌ ADP + H+ + Pyridoxamine phosphate | cytosol | 2.7.1.35 | (1423725_._3_._peg_._279 or 1423725_._3_._peg_._545) or 1423725_._3_._peg_._442 | -
rxn03445_c: O-Phospho-4-hydroxy-L-threonine:2-oxoglutarate aminotransferase | 2-Oxoglutarate + 4-(Phosphonooxy)-threonine ⇌ L-Glutamate + 2-Oxo-3-hydroxy-4-phosphobutanoate | cytosol | 2.6.1.52 | 1423725_._3_._peg_._1989 | -
rxn05144_c: Pyridoxal 5-phosphate synthase | L-Glutamine + Glyceraldehyde3-phosphate + D-Ribulose5-phosphate → 3 H2O + Phosphate + Pyridoxal phosphate + L-Glutamate + H+ | cytosol | - | - | -